Transport, periplasmatic in Alistipes indistinctus ERR2221377
Subsystem of AGORA2 Alistipes indistinctus ERR2221377, a genome-scale metabolic model of Alistipes indistinctus ERR2221377, version 2.01. It holds 221 reactions.

1. (S)-propane-1,2-diol diffusion extracellular to periplasm
   (S)-propane-1,2-diol [extracellular space] ⇌ (S)-propane-1,2-diol [periplasm]

2. S-Propane-1,2-diol facilitated transport, periplasmatic
   (S)-propane-1,2-diol [periplasm] ⇌ (S)-propane-1,2-diol [cytosol]

3. meso-2,6-Diaminoheptanedioate diffusion extracellular to periplasm
   meso-2,6-Diaminoheptanedioate [extracellular space] ⇌ meso-2,6-Diaminoheptanedioate [periplasm]

4. M-diaminopimelic acid ABC transport, periplasmatic
   meso-2,6-Diaminoheptanedioate [periplasm] + ATP [cytosol] + H2O [cytosol] → meso-2,6-Diaminoheptanedioate [cytosol] + ADP [cytosol] + H+ [cytosol] + phosphate [cytosol]

5. 4-Aminobutanoate diffusion extracellular to periplasm
   4-Aminobutanoate [extracellular space] ⇌ 4-Aminobutanoate [periplasm]

6. 4-aminobutyrate/glutamate antiport, periplasmatic
   4-Aminobutanoate [cytosol] + L-glutamate [periplasm] ⇌ 4-Aminobutanoate [periplasm] + L-glutamate [cytosol]

7. acetate diffusion extracellular to periplasm
   Acetate [extracellular space] ⇌ Acetate [periplasm]

8. acetate transporter, periplasmatic
   Acetate [periplasm] ⇌ Acetate [cytosol]

9. Adenosine diffusion extracellular to periplasm
   Adenosine [extracellular space] ⇌ Adenosine [periplasm]

10. Adenosine Transport Cnt3, periplasmatic
   Adenosine [periplasm] + H+ [periplasm] ⇌ Adenosine [cytosol] + H+ [cytosol]

11. Adenosylcobalamin diffusion extracellular to periplasm
   Adenosylcobalamin [extracellular space] ⇌ Adenosylcobalamin [periplasm]

12. Adenosylcobalamin transport via ABC system, periplasmatic
   Adenosylcobalamin [periplasm] + ATP [cytosol] + H2O [cytosol] → Adenosylcobalamin [cytosol] + ADP [cytosol] + H+ [cytosol] + phosphate [cytosol]

13. L-alanyl-L-aspartate diffusion extracellular to periplasm
   L-alanyl-L-aspartate [extracellular space] ⇌ L-alanyl-L-aspartate [periplasm]

14. L-alanyl-L-aspartate transport via ABC system, periplasmatic
   L-alanyl-L-aspartate [periplasm] + ATP [cytosol] + H2O [cytosol] → ADP [cytosol] + L-alanyl-L-aspartate [cytosol] + H+ [cytosol] + phosphate [cytosol]

15. L-alanyl-L-glutamine diffusion extracellular to periplasm
   L-alanyl-L-glutamine [extracellular space] ⇌ L-alanyl-L-glutamine [periplasm]

16. L-alanyl-L-glutamine transport via ABC system, periplasmatic
   L-alanyl-L-glutamine [periplasm] + ATP [cytosol] + H2O [cytosol] → ADP [cytosol] + L-alanyl-L-glutamine [cytosol] + H+ [cytosol] + phosphate [cytosol]

17. L-alanyl-L-glutamate diffusion extracellular to periplasm
   L-alanyl-L-glutamate [extracellular space] ⇌ L-alanyl-L-glutamate [periplasm]

18. L-alanyl-L-glutamate transport via ABC system, periplasmatic
   L-alanyl-L-glutamate [periplasm] + ATP [cytosol] + H2O [cytosol] → ADP [cytosol] + L-alanyl-L-glutamate [cytosol] + H+ [cytosol] + phosphate [cytosol]

19. L-alanylglycine diffusion extracellular to periplasm
   L-alanylglycine [extracellular space] ⇌ L-alanylglycine [periplasm]

20. L-alanylglycine transport via ABC system, periplasmatic
   L-alanylglycine [periplasm] + ATP [cytosol] + H2O [cytosol] → ADP [cytosol] + L-alanylglycine [cytosol] + H+ [cytosol] + phosphate [cytosol]

21. L-alanyl-L-histidine diffusion extracellular to periplasm
   L-alanyl-L-histidine [extracellular space] ⇌ L-alanyl-L-histidine [periplasm]

22. L-alanyl-L-histidine transport via ABC system, periplasmatic
   L-alanyl-L-histidine [periplasm] + ATP [cytosol] + H2O [cytosol] → ADP [cytosol] + L-alanyl-L-histidine [cytosol] + H+ [cytosol] + phosphate [cytosol]

23. L-alanyl-L-leucine diffusion extracellular to periplasm
   L-alanyl-L-leucine [extracellular space] ⇌ L-alanyl-L-leucine [periplasm]

24. L-alanyl-L-leucine transport via ABC system, periplasmatic
   L-alanyl-L-leucine [periplasm] + ATP [cytosol] + H2O [cytosol] → ADP [cytosol] + L-alanyl-L-leucine [cytosol] + H+ [cytosol] + phosphate [cytosol]

25. L-alanyl-L-threonine diffusion extracellular to periplasm
   L-alanyl-L-threonine [extracellular space] ⇌ L-alanyl-L-threonine [periplasm]

26. L-alanyl-L-threonine transport via ABC system, periplasmatic
   L-alanyl-L-threonine [periplasm] + ATP [cytosol] + H2O [cytosol] → ADP [cytosol] + L-alanyl-L-threonine [cytosol] + H+ [cytosol] + phosphate [cytosol]

27. L-arabinose diffusion extracellular to periplasm
   L-arabinose [extracellular space] ⇌ L-arabinose [periplasm]

28. L-arabinose transport via ABC system, periplasmatic, EC 3.6.3.17
   L-arabinose [periplasm] + ATP [cytosol] + H2O [cytosol] → ADP [cytosol] + L-arabinose [cytosol] + H+ [cytosol] + phosphate [cytosol]

29. L-arginine diffusion extracellular to periplasm
   L-arginine [extracellular space] ⇌ L-arginine [periplasm]

30. L arginine transport in via proton symport, periplasmatic
   L-arginine [periplasm] + H+ [periplasm] → L-arginine [cytosol] + H+ [cytosol]

31. Benzamide transport via proton symport, periplasm
   Benzamide [periplasm] + H+ [periplasm] ⇌ Benzamide [cytosol] + H+ [cytosol]

32. beta-glucuronidase reaction product export Benzoate, periplasmatic
   benzoate [cytosol] → benzoate [periplasm]

33. benzoate diffusion extracellular to periplasm
   benzoate [extracellular space] ⇌ benzoate [periplasm]

34. calcium(2+) diffusion extracellular to periplasm, EC 3.6.3.8
   calcium(2+) [extracellular space] ⇌ calcium(2+) [periplasm]

35. Calcium transport via proton antiport, irreversible, periplasmatic
   calcium(2+) [periplasm] + H+ [cytosol] → calcium(2+) [cytosol] + H+ [periplasm]

36. Cob(I)alamin diffusion extracellular to periplasm
   Cob(I)alamin [extracellular space] ⇌ Cob(I)alamin [periplasm]

37. Cob(1)alamin transport via ABC system, periplasmatic, EC 3.6.3.33
   ATP [cytosol] + Cob(I)alamin [periplasm] + H2O [cytosol] → ADP [cytosol] + Cob(I)alamin [cytosol] + H+ [cytosol] + phosphate [cytosol]

38. Cob(II)alamin diffusion extracellular to periplasm
   Cob(II)alamin [extracellular space] ⇌ Cob(II)alamin [periplasm]

39. Cob(II)alamin transport via ABC system, periplasmatic
   ATP [cytosol] + Cob(II)alamin [periplasm] + H2O [cytosol] → ADP [cytosol] + Cob(II)alamin [cytosol] + H+ [cytosol] + phosphate [cytosol]

40. cadmium transport out via ABC system, periplasmatic
   ATP [cytosol] + Cadmium [cytosol] + H2O [cytosol] → ADP [cytosol] + Cadmium [periplasm] + H+ [cytosol] + phosphate [cytosol]

41. cadmium transport out via antiport, reversible, periplasmatic
   Cadmium [cytosol] + H+ [periplasm] + potassium [periplasm] ⇌ Cadmium [periplasm] + H+ [cytosol] + potassium [cytosol]

42. Cadmium diffusion extracellular to periplasm
   Cadmium [extracellular space] ⇌ Cadmium [periplasm]

43. potassium transport via uniport reversible (facilitated diffusion), periplasmatic
   potassium [periplasm] ⇌ potassium [cytosol]

44. potassium proton antiporter irreversible, periplasmatic
   H+ [periplasm] + potassium [cytosol] → H+ [cytosol] + potassium [periplasm]

45. potassium diffusion extracellular to periplasm
   potassium [extracellular space] ⇌ potassium [periplasm]

46. ZN2t4, periplasmatic
   H+ [periplasm] + potassium [periplasm] + Zinc [cytosol] ⇌ H+ [cytosol] + potassium [cytosol] + Zinc [periplasm]

47. Zinc diffusion extracellular to periplasm
   Zinc [extracellular space] ⇌ Zinc [periplasm]

48. zinc transport via ABC system, periplasmatic, EC 3.6.3.5
   ATP [cytosol] + H2O [cytosol] + Zinc [periplasm] → ADP [cytosol] + H+ [cytosol] + phosphate [cytosol] + Zinc [cytosol]

49. cellobiose diffusion extracellular to periplasm
   cellobiose [extracellular space] ⇌ cellobiose [periplasm]

50. Cellobiose transport via ATP transporter, periplasmatic
   ATP [cytosol] + cellobiose [periplasm] + H2O [cytosol] → ADP [cytosol] + cellobiose [cytosol] + H+ [cytosol] + phosphate [cytosol]

51. L-cysteinylglycine diffusion extracellular to periplasm
   L-cysteinylglycine [extracellular space] ⇌ L-cysteinylglycine [periplasm]

52. L-cysteinylglycine transport via ABC system, periplasmatic
   ATP [cytosol] + L-cysteinylglycine [periplasm] + H2O [cytosol] → ADP [cytosol] + L-cysteinylglycine [cytosol] + H+ [cytosol] + phosphate [cytosol]

53. Chloride diffusion extracellular to periplasm
   Chloride [extracellular space] ⇌ Chloride [periplasm]

54. Major Facilitator(MFS) TCDB:2.A.1.14.6, periplasmatic
   Chloride [periplasm] ⇌ Chloride [cytosol]

55. carbon dioxide diffusion extracellular to periplasm
   CO2 [extracellular space] ⇌ CO2 [periplasm]

56. CO2 Transporter via Diffusion, periplasmatic
   CO2 [periplasm] ⇌ CO2 [cytosol]

57. Co2+ diffusion extracellular to periplasm
   Co2+ [extracellular space] ⇌ Co2+ [periplasm]

58. cobalt transport in/out via permease (no H+), periplasmatic
   Co2+ [cytosol] ⇌ Co2+ [periplasm]

59. chromate transport out via proton antiport, periplasmatic
   chromate [cytosol] + H+ [periplasm] ⇌ chromate [periplasm] + H+ [cytosol]

60. chromate diffusion extracellular to periplasm
   chromate [extracellular space] ⇌ chromate [periplasm]

61. Cu2+ diffusion extracellular to periplasm
   Cu2+ [extracellular space] ⇌ Cu2+ [periplasm]

62. Copper transport via ABC system, periplasmatic
   ATP [cytosol] + Cu2+ [periplasm] + H2O [cytosol] → ADP [cytosol] + Cu2+ [cytosol] + H+ [cytosol] + phosphate [cytosol]

63. Copper export via ATPase, periplasmatic
   ATP [cytosol] + Cu2+ [cytosol] + H2O [cytosol] → ADP [cytosol] + Cu2+ [periplasm] + H+ [cytosol] + phosphate [cytosol]

64. Cytidine diffusion extracellular to periplasm
   Cytidine [extracellular space] ⇌ Cytidine [periplasm]

65. Cytidine Transport in via Proton Symport, Reversible, periplasmatic
   Cytidine [periplasm] + H+ [periplasm] ⇌ Cytidine [cytosol] + H+ [cytosol]

66. 2-deoxyadenosine diffusion extracellular to periplasm
   2-deoxyadenosine [extracellular space] ⇌ 2-deoxyadenosine [periplasm]

67. deoxyadenosine transport in via proton symport reversible, periplasmatic
   2-deoxyadenosine [periplasm] + H+ [periplasm] ⇌ 2-deoxyadenosine [cytosol] + H+ [cytosol]

68. Deoxycytidine diffusion extracellular to periplasm
   Deoxycytidine [extracellular space] ⇌ Deoxycytidine [periplasm]

69. deoxycytidine transport in via proton symport reversible, periplasmatic
   Deoxycytidine [periplasm] + H+ [periplasm] ⇌ Deoxycytidine [cytosol] + H+ [cytosol]

70. laurate diffusion extracellular to periplasm
   laurate [extracellular space] ⇌ laurate [periplasm]

71. Fatty acid (dodecanoate) transport via facilitated irreversible diffusion, periplasmatic
   laurate [periplasm] ⇌ laurate [cytosol]

72. Deoxyguanosine diffusion extracellular to periplasm
   Deoxyguanosine [extracellular space] ⇌ Deoxyguanosine [periplasm]

73. deoxyguanosine transport in via proton symport, periplasmatic
   Deoxyguanosine [periplasm] + H+ [periplasm] → Deoxyguanosine [cytosol] + H+ [cytosol]

74. Deoxyinosine diffusion extracellular to periplasm
   Deoxyinosine [extracellular space] ⇌ Deoxyinosine [periplasm]

75. deoxyinosine transport in via proton symport, periplasmatic
   Deoxyinosine [periplasm] + H+ [periplasm] → Deoxyinosine [cytosol] + H+ [cytosol]

76. Deoxyuridine diffusion extracellular to periplasm
   Deoxyuridine [extracellular space] ⇌ Deoxyuridine [periplasm]

77. deoxyuridine transport in via proton symport, periplasmatic
   Deoxyuridine [periplasm] + H+ [periplasm] → Deoxyuridine [cytosol] + H+ [cytosol]

78. Fe2+ diffusion extracellular to periplasm
   Fe2+ [extracellular space] ⇌ Fe2+ [periplasm]

79. iron (II) transport via ABC system, periplasmatic
   ATP [cytosol] + Fe2+ [periplasm] + H2O [cytosol] → ADP [cytosol] + Fe2+ [cytosol] + H+ [cytosol] + phosphate [cytosol]

80. Fe3+ diffusion extracellular to periplasm
   Fe3+ [extracellular space] ⇌ Fe3+ [periplasm]

81. iron (III) transport via ABC system, periplasmatic, EC 3.6.3.30
   ATP [cytosol] + Fe3+ [periplasm] + H2O [cytosol] → ADP [cytosol] + Fe3+ [cytosol] + H+ [cytosol] + phosphate [cytosol]

82. Folate diffusion extracellular to periplasm
   Folate [extracellular space] ⇌ Folate [periplasm]

83. FOLt, periplasmatic
   Folate [periplasm] + H+ [periplasm] ⇌ Folate [cytosol] + H+ [cytosol]

84. Fumarate diffusion extracellular to periplasm
   Fumarate [extracellular space] ⇌ Fumarate [periplasm]

85. fumarate irreversible transport via symport, periplasmatic
   Fumarate [periplasm] + H+ [periplasm] → Fumarate [cytosol] + H+ [cytosol]

86. galactitol diffusion extracellular to periplasm
   galactitol [extracellular space] ⇌ galactitol [periplasm]

87. Galactitol transport via PEP:Pyr PTS, periplasmatic
   galactitol [periplasm] + Phosphoenolpyruvate [cytosol] → Galactitol 1-phosphate [cytosol] + Pyruvate [cytosol]

88. galacturonate transport in via proton symport, periplasmatic
   D-Galacturonate [cytosol] + H+ [cytosol] ⇌ D-Galacturonate [periplasm] + H+ [periplasm]

89. D-Galacturonate diffusion extracellular to periplasm
   D-Galacturonate [extracellular space] ⇌ D-Galacturonate [periplasm]

90. glycolaldehyde diffusion extracellular to periplasm
   glycolaldehyde [extracellular space] ⇌ glycolaldehyde [periplasm]

91. Glycoaldehydye reversible transport, periplasmatic
   glycolaldehyde [periplasm] ⇌ glycolaldehyde [cytosol]

92. D-glucuronate diffusion extracellular to periplasm
   D-glucuronate [extracellular space] ⇌ D-glucuronate [periplasm]

93. glucuronate transport in via proton symport, periplasmatic
   D-glucuronate [periplasm] + H+ [periplasm] ⇌ D-glucuronate [cytosol] + H+ [cytosol]

94. D-glucose diffusion extracellular to periplasm
   D-glucose [extracellular space] ⇌ D-glucose [periplasm]

95. D-glucose transport via ABC system, periplasmatic, EC 3.6.3.17
   ATP [cytosol] + D-glucose [periplasm] + H2O [cytosol] → ADP [cytosol] + D-glucose [cytosol] + H+ [cytosol] + phosphate [cytosol]

96. L-glutamate diffusion extracellular to periplasm
   L-glutamate [extracellular space] ⇌ L-glutamate [periplasm]

97. Glycyl-L-asparagine diffusion extracellular to periplasm
   Glycyl-L-asparagine [extracellular space] ⇌ Glycyl-L-asparagine [periplasm]

98. Glycyl-L-asparagine transport via ABC system, periplasmatic
   ATP [cytosol] + Glycyl-L-asparagine [periplasm] + H2O [cytosol] → ADP [cytosol] + Glycyl-L-asparagine [cytosol] + H+ [cytosol] + phosphate [cytosol]

99. Glycyl-L-aspartate diffusion extracellular to periplasm
   Glycyl-L-aspartate [extracellular space] ⇌ Glycyl-L-aspartate [periplasm]

100. Glycyl-L-aspartate transport via ABC system, periplasmatic
   ATP [cytosol] + Glycyl-L-aspartate [periplasm] + H2O [cytosol] → ADP [cytosol] + Glycyl-L-aspartate [cytosol] + H+ [cytosol] + phosphate [cytosol]

101. Glycerol 3-phosphate diffusion extracellular to periplasm
   Glycerol 3-phosphate [extracellular space] ⇌ Glycerol 3-phosphate [periplasm]

102. glycerol-3-phosphate transport in via proton symport, periplasmatic
   Glycerol 3-phosphate [periplasm] + H+ [periplasm] ⇌ Glycerol 3-phosphate [cytosol] + H+ [cytosol]

103. Gly-Cys diffusion extracellular to periplasm
   Gly-Cys [extracellular space] ⇌ Gly-Cys [periplasm]

104. Gly-Cys ABC transporter, periplasmatic
   ATP [cytosol] + Gly-Cys [periplasm] + H2O [cytosol] → ADP [cytosol] + Gly-Cys [cytosol] + H+ [cytosol] + phosphate [cytosol]

105. Glycerol diffusion extracellular to periplasm
   Glycerol [extracellular space] ⇌ Glycerol [periplasm]

106. Glycerol Transport via Channel, periplasmatic
   Glycerol [cytosol] ⇌ Glycerol [periplasm]

107. Glycyl-L-glutamine diffusion extracellular to periplasm
   Glycyl-L-glutamine [extracellular space] ⇌ Glycyl-L-glutamine [periplasm]

108. Glycyl-L-glutamine transport via ABC system, periplasmatic
   ATP [cytosol] + Glycyl-L-glutamine [periplasm] + H2O [cytosol] → ADP [cytosol] + Glycyl-L-glutamine [cytosol] + H+ [cytosol] + phosphate [cytosol]

109. Glycyl-L-glutamate diffusion extracellular to periplasm
   Glycyl-L-glutamate [extracellular space] ⇌ Glycyl-L-glutamate [periplasm]

110. Glycyl-L-glutamate transport via ABC system, periplasmatic
   ATP [cytosol] + Glycyl-L-glutamate [periplasm] + H2O [cytosol] → ADP [cytosol] + Glycyl-L-glutamate [cytosol] + H+ [cytosol] + phosphate [cytosol]

111. Glycylleucine diffusion extracellular to periplasm
   Glycylleucine [extracellular space] ⇌ Glycylleucine [periplasm]

112. Transport of Glycylleucine by the Apical Pept1 Amino Acid Transporters, periplasmatic
   Glycylleucine [periplasm] + H+ [periplasm] → Glycylleucine [cytosol] + H+ [cytosol]

113. Glycyl-L-methionine diffusion extracellular to periplasm
   Glycyl-L-methionine [extracellular space] ⇌ Glycyl-L-methionine [periplasm]

114. Glycyl-L-methionine transport via ABC system, periplasmatic
   ATP [cytosol] + Glycyl-L-methionine [periplasm] + H2O [cytosol] → ADP [cytosol] + Glycyl-L-methionine [cytosol] + H+ [cytosol] + phosphate [cytosol]

115. Glycylphenylalanine diffusion extracellular to periplasm
   Glycylphenylalanine [extracellular space] ⇌ Glycylphenylalanine [periplasm]

116. Glycyl-L-phenylalanine transport via ABC system, periplasmatic
   ATP [cytosol] + Glycylphenylalanine [periplasm] + H2O [cytosol] → ADP [cytosol] + Glycylphenylalanine [cytosol] + H+ [cytosol] + phosphate [cytosol]

117. Glycylproline diffusion extracellular to periplasm
   Glycylproline [extracellular space] ⇌ Glycylproline [periplasm]

118. Glycyl-L-proline transport via ABC system, periplasmatic
   ATP [cytosol] + Glycylproline [periplasm] + H2O [cytosol] → ADP [cytosol] + Glycylproline [cytosol] + H+ [cytosol] + phosphate [cytosol]

119. Glycyl-L-tyrosine diffusion extracellular to periplasm
   Glycyl-L-tyrosine [extracellular space] ⇌ Glycyl-L-tyrosine [periplasm]

120. Glycyl-L-tyrosine transport via ABC system, periplasmatic
   ATP [cytosol] + Glycyl-L-tyrosine [periplasm] + H2O [cytosol] → ADP [cytosol] + Glycyl-L-tyrosine [cytosol] + H+ [cytosol] + phosphate [cytosol]

121. Water diffusion extracellular to periplasm
   H2O [extracellular space] ⇌ H2O [periplasm]

122. H2O Transport via Diffusion, periplasmatic
   H2O [periplasm] ⇌ H2O [cytosol]

123. Mercury (Hg+2) ABC transporter, periplasmatic
   ATP [cytosol] + H2O [cytosol] + Hg2+ [cytosol] → ADP [cytosol] + H+ [cytosol] + Hg2+ [periplasm] + phosphate [cytosol]

124. Hg2+ diffusion extracellular to periplasm
   Hg2+ [extracellular space] ⇌ Hg2+ [periplasm]

125. proton diffusion extracellular to periplasm
   H+ [extracellular space] ⇌ H+ [periplasm]

126. Indole diffusion extracellular to periplasm
   Indole [extracellular space] ⇌ Indole [periplasm]

127. Indole transport via proton symport, reversible, periplasmatic
   H+ [periplasm] + Indole [periplasm] ⇌ H+ [cytosol] + Indole [cytosol]

128. Inosine diffusion extracellular to periplasm
   Inosine [extracellular space] ⇌ Inosine [periplasm]

129. Inosine Transport in via Proton Symport, Reversible, periplasmatic
   H+ [periplasm] + Inosine [periplasm] ⇌ H+ [cytosol] + Inosine [cytosol]

130. Lactose diffusion extracellular to periplasm
   Lactose [extracellular space] ⇌ Lactose [periplasm]

131. lactose transport via ABC system (import), periplasmatic
   ATP [cytosol] + H2O [cytosol] + Lactose [periplasm] → ADP [cytosol] + H+ [cytosol] + Lactose [cytosol] + phosphate [cytosol]

132. L-leucine diffusion extracellular to periplasm
   L-leucine [extracellular space] ⇌ L-leucine [periplasm]

133. L-leucine reversible transport via proton symport, periplasmatic
   H+ [periplasm] + L-leucine [periplasm] ⇌ H+ [cytosol] + L-leucine [cytosol]

134. Maltose diffusion extracellular to periplasm
   Maltose [extracellular space] ⇌ Maltose [periplasm]

135. maltose transport via ABC system, periplasmatic, EC 3.6.3.19
   ATP [cytosol] + H2O [cytosol] + Maltose [periplasm] → ADP [cytosol] + H+ [cytosol] + Maltose [cytosol] + phosphate [cytosol]

136. mannotriose (beta-1,4) diffusion extracellular to periplasm
   mannotriose (beta-1,4) [extracellular space] ⇌ mannotriose (beta-1,4) [periplasm]

137. mannotriose transport via ABC transporter, periplasmatic
   ATP [cytosol] + H2O [cytosol] + mannotriose (beta-1,4) [periplasm] → ADP [cytosol] + H+ [cytosol] + mannotriose (beta-1,4) [cytosol] + phosphate [cytosol]

138. D-Mannose diffusion extracellular to periplasm
   D-Mannose [extracellular space] ⇌ D-Mannose [periplasm]

139. mannose transport via ABC transporter, periplasmatic
   ATP [cytosol] + H2O [cytosol] + D-Mannose [periplasm] → ADP [cytosol] + H+ [cytosol] + D-Mannose [cytosol] + phosphate [cytosol]

140. L-methionyl-L-alanine diffusion extracellular to periplasm
   L-methionyl-L-alanine [extracellular space] ⇌ L-methionyl-L-alanine [periplasm]

141. L-methionyl-L-alanine transport via ABC system, periplasmatic
   ATP [cytosol] + H2O [cytosol] + L-methionyl-L-alanine [periplasm] → ADP [cytosol] + H+ [cytosol] + L-methionyl-L-alanine [cytosol] + phosphate [cytosol]

142. L-methionine-R-sulfoxide diffusion extracellular to periplasm
   L-methionine-R-sulfoxide [extracellular space] ⇌ L-methionine-R-sulfoxide [periplasm]

143. L-methionine R-oxide transport via ABC system, periplasmatic
   ATP [cytosol] + H2O [cytosol] + L-methionine-R-sulfoxide [periplasm] → ADP [cytosol] + H+ [cytosol] + L-methionine-R-sulfoxide [cytosol] + phosphate [cytosol]

144. L-Methionine Sulfoxide diffusion extracellular to periplasm
   L-Methionine Sulfoxide [extracellular space] ⇌ L-Methionine Sulfoxide [periplasm]

145. L-methionine S-oxide transport via ABC system, periplasmatic
   ATP [cytosol] + H2O [cytosol] + L-Methionine Sulfoxide [periplasm] → ADP [cytosol] + H+ [cytosol] + L-Methionine Sulfoxide [cytosol] + phosphate [cytosol]

146. D-Methionine diffusion extracellular to periplasm
   D-Methionine [extracellular space] ⇌ D-Methionine [periplasm]

147. D-methionine transport via ABC system, periplasmatic
   ATP [cytosol] + H2O [cytosol] + D-Methionine [periplasm] → ADP [cytosol] + H+ [cytosol] + D-Methionine [cytosol] + phosphate [cytosol]

148. L-methionine diffusion extracellular to periplasm
   L-methionine [extracellular space] ⇌ L-methionine [periplasm]

149. L-methionine transport via ABC system, periplasmatic
   ATP [cytosol] + H2O [cytosol] + L-methionine [periplasm] → ADP [cytosol] + H+ [cytosol] + L-methionine [cytosol] + phosphate [cytosol]

150. magnesium diffusion extracellular to periplasm
   magnesium [extracellular space] ⇌ magnesium [periplasm]

151. magnesium transport via ABC system, periplasmatic
   ATP [cytosol] + H2O [cytosol] + magnesium [periplasm] → ADP [cytosol] + H+ [cytosol] + magnesium [cytosol] + phosphate [cytosol]

152. magnesium transport in/out via permease (no H+), periplasmatic
   magnesium [cytosol] ⇌ magnesium [periplasm]

153. Mn2+ diffusion extracellular to periplasm
   Mn2+ [extracellular space] ⇌ Mn2+ [periplasm]

154. manganese transport in via proton symport, periplasmatic
   H+ [periplasm] + Mn2+ [periplasm] → H+ [cytosol] + Mn2+ [cytosol]

155. D-Mannitol diffusion extracellular to periplasm
   D-Mannitol [extracellular space] ⇌ D-Mannitol [periplasm]

156. mannitol transport in via proton symport, periplasmatic
   H+ [periplasm] + D-Mannitol [periplasm] ⇌ H+ [cytosol] + D-Mannitol [cytosol]

157. Menaquinone 7 diffusion extracellular to periplasm
   Menaquinone 7 [extracellular space] ⇌ Menaquinone 7 [periplasm]

158. Menaquinone secretion (menaquinone 7), periplasmatic
   Menaquinone 7 [periplasm] → Menaquinone 7 [cytosol]

159. Sodium diffusion extracellular to periplasm
   Sodium [extracellular space] ⇌ Sodium [periplasm]

160. Sodium Proton Antiporter (H:Na Is 1:1), periplasmatic
   H+ [periplasm] + Sodium [cytosol] ⇌ H+ [cytosol] + Sodium [periplasm]

161. Transport of Ammonium ion, periplasmatic
   Ammonium [periplasm] ⇌ Ammonium [cytosol]

162. Ammonium diffusion extracellular to periplasm
   Ammonium [extracellular space] ⇌ Ammonium [periplasm]

163. O2 transport in via diffusion, periplasmatic
   O2 [periplasm] → O2 [cytosol]

164. O2 diffusion extracellular to periplasm
   O2 [extracellular space] ⇌ O2 [periplasm]

165. octadecanoate (n-C18:0) diffusion extracellular to periplasm
   octadecanoate (n-C18:0) [extracellular space] ⇌ octadecanoate (n-C18:0) [periplasm]

166. Octadecanoate transport via proton symport, periplasmatic
   H+ [periplasm] + octadecanoate (n-C18:0) [periplasm] → H+ [cytosol] + octadecanoate (n-C18:0) [cytosol]

167. Lead diffusion extracellular to periplasm
   Lead [extracellular space] ⇌ Lead [periplasm]

168. Lead (Pb+2) ABC transporter, periplasmatic
   ATP [cytosol] + H2O [cytosol] + Lead [cytosol] → ADP [cytosol] + H+ [cytosol] + Lead [periplasm] + phosphate [cytosol]

169. Protoheme diffusion extracellular to periplasm
   Protoheme [extracellular space] ⇌ Protoheme [periplasm]

170. Heme transport via ABC system, periplasmatic
   ATP [cytosol] + H2O [cytosol] + Protoheme [periplasm] → ADP [cytosol] + H+ [cytosol] + Protoheme [cytosol] + phosphate [cytosol]

171. L-phenylalanine diffusion extracellular to periplasm
   L-phenylalanine [extracellular space] ⇌ L-phenylalanine [periplasm]

172. L-phenylalanine reversible transport via proton symport, periplasmatic
   H+ [periplasm] + L-phenylalanine [periplasm] ⇌ H+ [cytosol] + L-phenylalanine [cytosol]

173. phosphate transport via ABC system, periplasmatic
   ATP [cytosol] + H2O [cytosol] + phosphate [periplasm] → ADP [cytosol] + H+ [cytosol] + 2 phosphate [cytosol]

174. PIt6b irreversible, periplasmatic
   H+ [periplasm] + phosphate [periplasm] → H+ [cytosol] + phosphate [cytosol]

175. PIt7ir, periplasmatic
   3 Sodium [periplasm] + phosphate [periplasm] → 3 Sodium [cytosol] + phosphate [cytosol]

176. hydrogenphosphate diffusion extracellular to periplasm
   phosphate [extracellular space] ⇌ phosphate [periplasm]

177. Diphosphate export via proton symport, periplasmatic
   H+ [cytosol] + Diphosphate [cytosol] → H+ [periplasm] + Diphosphate [periplasm]

178. Diphosphate diffusion extracellular to periplasm
   Diphosphate [extracellular space] ⇌ Diphosphate [periplasm]

179. Putrescine diffusion extracellular to periplasm
   Putrescine [extracellular space] ⇌ Putrescine [periplasm]

180. putrescine transport in via proton symport, periplasmatic
   H+ [periplasm] + Putrescine [periplasm] → H+ [cytosol] + Putrescine [cytosol]

181. Raffinose diffusion extracellular to periplasm
   Raffinose [extracellular space] ⇌ Raffinose [periplasm]

182. raffinose transport via ABC system (import), periplasmatic
   ATP [cytosol] + H2O [cytosol] + Raffinose [periplasm] → ADP [cytosol] + H+ [cytosol] + phosphate [cytosol] + Raffinose [cytosol]

183. Riboflavin diffusion extracellular to periplasm
   Riboflavin [extracellular space] ⇌ Riboflavin [periplasm]

184. riboflavin transport in via proton symport reversible, periplasmatic
   H+ [periplasm] + Riboflavin [periplasm] ⇌ H+ [cytosol] + Riboflavin [cytosol]

185. L-Rhamnose diffusion extracellular to periplasm
   L-Rhamnose [extracellular space] ⇌ L-Rhamnose [periplasm]

186. L-rhamnose transport via proton symport, periplasmatic
   H+ [periplasm] + L-Rhamnose [periplasm] ⇌ H+ [cytosol] + L-Rhamnose [cytosol]

187. Salicin diffusion extracellular to periplasm
   Salicin [extracellular space] ⇌ Salicin [periplasm]

188. salicin transport via PEP:Pyr PTS, periplasmatic
   Phosphoenolpyruvate [cytosol] + Salicin [periplasm] → Pyruvate [cytosol] + Salicin 6-phosphate [cytosol]

189. D-glucitol diffusion extracellular to periplasm
   D-glucitol [extracellular space] ⇌ D-glucitol [periplasm]

190. D sorbitol transport in via proton symport, periplasmatic
   H+ [periplasm] + D-glucitol [periplasm] ⇌ H+ [cytosol] + D-glucitol [cytosol]

191. L-serine diffusion extracellular to periplasm
   L-serine [extracellular space] ⇌ L-serine [periplasm]

192. L-serine reversible transport via proton symport, periplasmatic
   H+ [periplasm] + L-serine [periplasm] ⇌ H+ [cytosol] + L-serine [cytosol]

193. Siroheme diffusion extracellular to periplasm
   Siroheme [extracellular space] ⇌ Siroheme [periplasm]

194. Siroheme transport via ABC system, periplasmatic
   ATP [cytosol] + H2O [cytosol] + Siroheme [periplasm] → ADP [cytosol] + H+ [cytosol] + phosphate [cytosol] + Siroheme [cytosol]

195. sulfate diffusion extracellular to periplasm
   sulfate [extracellular space] ⇌ sulfate [periplasm]

196. sulfate transport in via proton symport, periplasmatic
   H+ [periplasm] + sulfate [periplasm] ⇌ H+ [cytosol] + sulfate [cytosol]

197. Spermidine diffusion extracellular to periplasm
   Spermidine [extracellular space] ⇌ Spermidine [periplasm]

198. spermidine transport via ABC system, periplasmatic, EC 3.6.3.31
   ATP [cytosol] + H2O [cytosol] + Spermidine [periplasm] → ADP [cytosol] + H+ [cytosol] + phosphate [cytosol] + Spermidine [cytosol]

199. Stachyose diffusion extracellular to periplasm
   Stachyose [extracellular space] ⇌ Stachyose [periplasm]

200. stachyose transport via ABC system (import), periplasmatic
   ATP [cytosol] + H2O [cytosol] + Stachyose [periplasm] → ADP [cytosol] + H+ [cytosol] + phosphate [cytosol] + Stachyose [cytosol]

201. Succinate diffusion extracellular to periplasm
   Succinate [extracellular space] ⇌ Succinate [periplasm]

202. succinate transport via proton symport, periplasmatic
   H+ [periplasm] + Succinate [periplasm] ⇌ H+ [cytosol] + Succinate [cytosol]

203. Sucrose diffusion extracellular to periplasm
   Sucrose [extracellular space] ⇌ Sucrose [periplasm]

204. sucrose transport in via proton symport, periplasmatic
   H+ [periplasm] + Sucrose [periplasm] → H+ [cytosol] + Sucrose [cytosol]

205. Thiamin monophosphate diffusion extracellular to periplasm
   Thiamin monophosphate [extracellular space] ⇌ Thiamin monophosphate [periplasm]

206. Thiamin monophosphate transport in via proton symport, irreversible, periplasmatic
   H+ [periplasm] + Thiamin monophosphate [periplasm] ⇌ H+ [cytosol] + Thiamin monophosphate [cytosol]

207. Thymidine diffusion extracellular to periplasm
   Thymidine [extracellular space] ⇌ Thymidine [periplasm]

208. Thymidine Transport in via Proton Symport Reversible, periplasmatic
   H+ [periplasm] + Thymidine [periplasm] ⇌ H+ [cytosol] + Thymidine [cytosol]

209. Trehalose diffusion extracellular to periplasm
   Trehalose [extracellular space] ⇌ Trehalose [periplasm]

210. trehalose  transport via ABC system, periplasmatic
   ATP [cytosol] + H2O [cytosol] + Trehalose [periplasm] → ADP [cytosol] + H+ [cytosol] + phosphate [cytosol] + Trehalose [cytosol]

211. tetradecanoate (n-C14:0) diffusion extracellular to periplasm
   tetradecanoate (n-C14:0) [extracellular space] ⇌ tetradecanoate (n-C14:0) [periplasm]

212. Tetradecanoate transport via proton symport, periplasmatic
   H+ [periplasm] + tetradecanoate (n-C14:0) [periplasm] → H+ [cytosol] + tetradecanoate (n-C14:0) [cytosol]

213. L-tyrosine diffusion extracellular to periplasm
   L-tyrosine [extracellular space] ⇌ L-tyrosine [periplasm]

214. L-tyrosine reversible transport via proton symport, periplasmatic
   H+ [periplasm] + L-tyrosine [periplasm] ⇌ H+ [cytosol] + L-tyrosine [cytosol]

215. Uridine diffusion extracellular to periplasm
   Uridine [extracellular space] ⇌ Uridine [periplasm]

216. Uridine Transport in via Proton Symport Reversible, periplasmatic
   H+ [periplasm] + Uridine [periplasm] ⇌ H+ [cytosol] + Uridine [cytosol]

217. Xanthine diffusion extracellular to periplasm
   Xanthine [extracellular space] ⇌ Xanthine [periplasm]

218. xanthine transport in via proton symport, periplasmatic
   H+ [periplasm] + Xanthine [periplasm] → H+ [cytosol] + Xanthine [cytosol]

219. aldehydo-D-xylose diffusion extracellular to periplasm
   aldehydo-D-xylose [extracellular space] ⇌ aldehydo-D-xylose [periplasm]

220. D-xylose transport via ABC system, periplasmatic
   ATP [cytosol] + H2O [cytosol] + aldehydo-D-xylose [periplasm] → ADP [cytosol] + H+ [cytosol] + phosphate [cytosol] + aldehydo-D-xylose [cytosol]

221. D-Xylose Reversible Transport, periplasmatic
   aldehydo-D-xylose [periplasm] ⇌ aldehydo-D-xylose [cytosol]